Lactobacillus rhamnosus strain ASCC 3016 (Tjmoutinho/Lactobacillus): Anthocyanin biosynthesis
Organism: Lacticaseibacillus rhamnosus
6 reactions and 1 gene.
The model file names no subsystems; reactions are grouped by the subsystem or pathway that their identifiers have in BiGG, VMH, KEGG or MetaCyc, so a group may be only a fragment of its pathway.

- 4-Coumaroyl-CoA + Pelargonin <-> CoA + Pelargonidin 3-O-beta-D-glucoside 5-O-(6-coumaroyl-beta-D-glucoside) in the cytosol. hydroxycinnamoyl-CoA:anthocyanidin 3,5-diglucoside 5-O-glucoside-6'''-O-hydroxycinnamoyltransferase (EC 2.3.1.153), encoded by 47715_._209_._peg_._1229.
- Caffeoyl-CoA + Cyanin <-> CoA + Cyanidin 3-glucoside 5-caffeoylglucoside in the cytosol. hydroxycinnamoyl-CoA:anthocyanidin 3,5-diglucoside 5-O-glucoside-6'''-O-hydroxycinnamoyltransferase (EC 2.3.1.153), encoded by 47715_._209_._peg_._1229.
- Caffeoyl-CoA + Delphin <-> CoA + Delphinidin 3-glucoside 5-caffoyl-glucoside in the cytosol. hydroxycinnamoyl-CoA:anthocyanidin 3,5-diglucoside 5-O-glucoside-6'''-O-hydroxycinnamoyltransferase (EC 2.3.1.153), encoded by 47715_._209_._peg_._1229.
- 4-Coumaroyl-CoA + Delphin <-> CoA + Delphinidin 3-O-beta-D-glucoside 5-O-(6-coumaroyl-beta-D-glucoside) in the cytosol. hydroxycinnamoyl-CoA:anthocyanidin 3,5-diglucoside 5-O-glucoside-6'''-O-hydroxycinnamoyltransferase (EC 2.3.1.153), encoded by 47715_._209_._peg_._1229.
- Caffeoyl-CoA + Pelargonin <-> CoA + Pelargonidin 3-glucoside 5-caffeoylglucoside in the cytosol. hydroxycinnamoyl-CoA:anthocyanidin 3,5-diglucoside 5-O-glucoside-6'''-O-hydroxycinnamoyltransferase (EC 2.3.1.153), encoded by 47715_._209_._peg_._1229.
- 4-Coumaroyl-CoA + Cyanin <-> CoA + Cyanidin 3-O-beta-D-glucoside 5-O-(6-coumaroyl-beta-D-glucoside) in the cytosol. hydroxycinnamoyl-CoA:anthocyanidin 3,5-diglucoside 5-O-glucoside-6'''-O-hydroxycinnamoyltransferase (EC 2.3.1.153), encoded by 47715_._209_._peg_._1229.